One subsystem of Model Exported from COBRA Toolbox (emilpaulitz/PCM), a genome-scale metabolic model of an organism or community that the file does not name: 3 reactions and 6 genes.

1. UDPG epimerase, EC 5.1.3.2
   UDP-Glucose <=> UDP-alpha-D-galactose  (chloroplast)

2. UTP:alpha-D-galactose-1-phosphate uridylyltransferase, EC 2.7.7.10, 2.7.7.64
   Uridine triphosphate + alpha-D-Galactose 1-phosphate <=> Diphosphate, Pyrophosphate + UDP-alpha-D-galactose + H+, proton  (chloroplast)
   Genes: Potri.002G077400 or Potri.005G183200 or Potri.019G034400 or Potri.006G233200
   Note: Evidence and GPR from Uniprot or BRENDA

3. ATP:alpha-D-galactose 1-phosphotransferase, EC 2.7.1.6
   Adenosine 5-triphosphate + H+, proton + alpha-D-Galactose <=> Adenosine 5-diphosphate + alpha-D-Galactose 1-phosphate  (chloroplast)
   Genes: Potri.008G102800 or Potri.010G148100
   Note: Evidence and GPR from Uniprot or BRENDA

Subsystem: MetaCyc:D-galactose detoxification